Reactions with no subsystem in Komagataella phaffii GS115 (part 67 of 116)
Subsystem of pcSecPichia_NG (edkerk/pcSecYeastSpecies), a genome-scale metabolic model of Komagataella phaffii GS115. It holds 18053 reactions and 849 genes.

13580. PAS_chr3_0649_ERNG_FLII_NG_Rot2p_complex ER Glycan trimming II
   H2O + PAS_chr3_0649_G2M9 => D-Glucose + PAS_chr3_0649_G1M9  (endoplasmic reticulum)

13581. PAS_chr3_0649_ERNG_FLIII_NG_Rot2p_complex ER Glycan trimming III
   H2O + PAS_chr3_0649_G1M9 => D-Glucose + PAS_chr3_0649_M9  (endoplasmic reticulum)

13582. PAS_chr3_0649_ERNG_FLIV_NG_Mns1p_complex ER demanosylation I
   H2O + PAS_chr3_0649_M9 => D-Mannose + PAS_chr3_0649_M8  (endoplasmic reticulum)

13583. PAS_chr3_0649_M8_COPII_TransM_ERGL1B_sec_Sec12p_Sar1p_Sec23p_Sec24p_Bet1p_Bos1p_complex Pre budding complex forming for soluble proteins
   H2O + GTP + PAS_chr3_0649_M8 => Phosphate + H+ + GDP + PAS_chr3_0649_M8_COP_coated  (endoplasmic reticulum)

13584. PAS_chr3_0649_M8_COPII_TransM_ERGL1B_sec_Sec12p_Sar1p_Shl23p_Lst1p_Bet1p_Bos1p_complex Pre budding complex forming for soluble proteins
   H2O + GTP + PAS_chr3_0649_M8 => Phosphate + H+ + GDP + PAS_chr3_0649_M8_COP_coated  (endoplasmic reticulum)

13585. PAS chr3 0649 M9 ERAD misfold sec Kar2p complex
   13 ATP + 13 H2O + PAS_chr3_0649_M9 => 13 ADP + 13 Phosphate + 13 H+ + PAS_chr3_0649_M9_misf  (endoplasmic reticulum)

13586. PAS chr3 0649 M9 ERAD2B
   PAS_chr3_0649_M9_misf => PAS_chr3_0649_M9_misf_G1  (endoplasmic reticulum)

13587. PAS_chr3_0649_M9_ER demanosylation_s_ERAD3A_sec_Mns1p_complex
   H2O + PAS_chr3_0649_M9_misf_G1 => D-Mannose + PAS_chr3_0649_M9_misf_G2  (endoplasmic reticulum)

13588. PAS_chr3_0649_M9_ERNG_FL_NG_Htm1p_Pdi1P complex ER demanosylation
   H2O + PAS_chr3_0649_M9_misf_G2 => D-Mannose + PAS_chr3_0649_M9_misf_G3  (endoplasmic reticulum)

13589. PAS chr3 0649 M9 GPImisfoldII
   PAS_chr3_0649_M9_misf_G3 => PAS_chr3_0649_M9_misf_G4  (endoplasmic reticulum)

13590. PAS_chr3_0649_M9_Survaliancecplx formation of misfoled protein_Yos9p_Hrd3p_Hrd1p_Usa1p_Der1p
   PAS_chr3_0649_M9_misf_G4 => PAS_chr3_0649_M9_misf_G5  (endoplasmic reticulum)

13591. PAS chr3 0649 M9 cycle accumulation
   PAS_chr3_0649_M9_misf => PAS_chr3_0649_M9_misf2  (endoplasmic reticulum)

13592. PAS chr3 0649 M9 cycle accumulation sec acc kar2p complex
   130 ATP + 130 H2O + PAS_chr3_0649_M9_misf2 => 130 ADP + 130 Phosphate + 130 H+ + PAS_chr3_0649_M9_misfolding_acc  (endoplasmic reticulum)

13593. PAS_chr3_0667 folding into c
   PAS_chr3_0667_peptide => PAS_chr3_0667_folding  (cytoplasm)

13594. PAS_chr3_0667 Misfolding
   PAS_chr3_0667_folding => PAS_chr3_0667_misfolding  (cytoplasm)

13595. PAS_chr3_0667 Misfolding
   PAS_chr3_0667_misfolding => PAS_chr3_0667_subunit  (cytoplasm)

13596. r_PAS_chr3_0667_subunit_degradation
   258 H2O + 258 ATP + PAS_chr3_0667_subunit => 258 H+ + 258 Phosphate + 5 L-Glutamine + 21 L-Glutamate + 258 ADP + 2 L-Methionine + 13 L-Serine + 12 L-Alanine + 12 L-Aspartate + 13 Glycine + 10 L-Asparagine + 13 L-Arginine + 2 L-Tryptophan + 6 L-Phenylalanine + 16 L-Lysine + 6 L-Tyrosine + 11 L-Threonine + 2 L-Cysteine + 18 L-Leucine + 5 L-Histidine + 10 L-Valine + 7 L-Proline + 16 L-Isoleucine  (cytoplasm)

13597. PAS_chr3_0674_Post_translation_PSTA_sec_RAC_complex
   PAS_chr3_0674_peptide => PAS_chr3_0674_translocate_1  (cytoplasm)

13598. PAS_chr3_0674_Post_translation_PSTA_sec_Ssa1_Ydj1_Snl1_complex
   H2O + ATP + PAS_chr3_0674_translocate_1 => H+ + Phosphate + ADP + PAS_chr3_0674_translocate_2  (cytoplasm)

13599. PAS_chr3_0674_Post_translation_PSTA_sec_SEC61SEC63C_complex
   PAS_chr3_0674_translocate_2 => PAS_chr3_0674_translocate_3  (cytoplasm)

13600. PAS_chr3_0674_ERNG_NG_OSTC_complex ER N-glycosylation
   2 (Glc)3(GlcNAc)2(Man)9(PP-Dol)1 + PAS_chr3_0674 => 2 Dolichyl phosphate + PAS_chr3_0674_G3M9  (endoplasmic reticulum)

13601. PAS_chr3_0674_ERNG_FLI_NG_Cwh41p_complex ER Glycan trimming I
   2 H2O + PAS_chr3_0674_G3M9 => 2 D-Glucose + PAS_chr3_0674_G2M9  (endoplasmic reticulum)

13602. PAS_chr3_0674_ERNG_FLII_NG_Rot2p_complex ER Glycan trimming II
   2 H2O + PAS_chr3_0674_G2M9 => 2 D-Glucose + PAS_chr3_0674_G1M9  (endoplasmic reticulum)

13603. PAS_chr3_0674_ERNG_FLIII_NG_Rot2p_complex ER Glycan trimming III
   2 H2O + PAS_chr3_0674_G1M9 => 2 D-Glucose + PAS_chr3_0674_M9  (endoplasmic reticulum)

13604. PAS_chr3_0674_ERNG_FLIV_NG_Mns1p_complex ER demanosylation I
   2 H2O + PAS_chr3_0674_M9 => 2 D-Mannose + PAS_chr3_0674_M8  (endoplasmic reticulum)

13605. PAS_chr3_0674_M8_COPII_TransM_ERGL1B_sec_Sec12p_Sar1p_Sec23p_Sec24p_Bet1p_Bos1p_complex Pre budding complex forming for soluble proteins
   H2O + GTP + PAS_chr3_0674_M8 => Phosphate + H+ + GDP + PAS_chr3_0674_M8_COP_coated  (endoplasmic reticulum)

13606. PAS_chr3_0674_M8_COPII_TransM_ERGL1B_sec_Sec12p_Sar1p_Shl23p_Lst1p_Bet1p_Bos1p_complex Pre budding complex forming for soluble proteins
   H2O + GTP + PAS_chr3_0674_M8 => Phosphate + H+ + GDP + PAS_chr3_0674_M8_COP_coated  (endoplasmic reticulum)

13607. PAS chr3 0674 M9 ERAD misfold sec Kar2p complex
   13 ATP + 13 H2O + PAS_chr3_0674_M9 => 13 ADP + 13 Phosphate + 13 H+ + PAS_chr3_0674_M9_misf  (endoplasmic reticulum)

13608. PAS chr3 0674 M9 ERAD2B
   PAS_chr3_0674_M9_misf => PAS_chr3_0674_M9_misf_G1  (endoplasmic reticulum)

13609. PAS_chr3_0674_M9_ER demanosylation_s_ERAD3A_sec_Mns1p_complex
   2 H2O + PAS_chr3_0674_M9_misf_G1 => 2 D-Mannose + PAS_chr3_0674_M9_misf_G2  (endoplasmic reticulum)

13610. PAS_chr3_0674_M9_ERNG_FL_NG_Htm1p_Pdi1P complex ER demanosylation
   2 H2O + PAS_chr3_0674_M9_misf_G2 => 2 D-Mannose + PAS_chr3_0674_M9_misf_G3  (endoplasmic reticulum)

13611. PAS chr3 0674 M9 GPImisfoldII
   PAS_chr3_0674_M9_misf_G3 => PAS_chr3_0674_M9_misf_G4  (endoplasmic reticulum)

13612. PAS_chr3_0674_M9_Survaliancecplx formation of misfoled protein_Yos9p_Hrd3p_Hrd1p_Usa1p_Der1p
   PAS_chr3_0674_M9_misf_G4 => PAS_chr3_0674_M9_misf_G5  (endoplasmic reticulum)

13613. PAS chr3 0674 M9 cycle accumulation
   PAS_chr3_0674_M9_misf => PAS_chr3_0674_M9_misf2  (endoplasmic reticulum)

13614. PAS chr3 0674 M9 cycle accumulation sec acc kar2p complex
   130 ATP + 130 H2O + PAS_chr3_0674_M9_misf2 => 130 ADP + 130 Phosphate + 130 H+ + PAS_chr3_0674_M9_misfolding_acc  (endoplasmic reticulum)

13615. PAS_chr3_0675 folding into c
   PAS_chr3_0675_peptide => PAS_chr3_0675_folding  (cytoplasm)

13616. PAS_chr3_0675 Misfolding
   PAS_chr3_0675_folding => PAS_chr3_0675_misfolding  (cytoplasm)

13617. PAS_chr3_0675 Misfolding
   PAS_chr3_0675_misfolding => PAS_chr3_0675_subunit  (cytoplasm)

13618. r_PAS_chr3_0675_subunit_degradation
   748 H2O + 748 ATP + PAS_chr3_0675_subunit => 748 H+ + 748 Phosphate + 8 L-Glutamine + 41 L-Glutamate + 748 ADP + 12 L-Methionine + 38 L-Serine + 49 L-Alanine + 48 L-Aspartate + 35 Glycine + 14 L-Asparagine + 30 L-Arginine + 12 L-Tryptophan + 24 L-Phenylalanine + 43 L-Lysine + 24 L-Tyrosine + 28 L-Threonine + 9 L-Cysteine + 41 L-Leucine + 17 L-Histidine + 32 L-Valine + 33 L-Proline + 39 L-Isoleucine  (cytoplasm)

13619. PAS_chr3_0676 folding into c
   PAS_chr3_0676_peptide => PAS_chr3_0676_folding  (cytoplasm)

13620. PAS_chr3_0676 Misfolding
   PAS_chr3_0676_folding => PAS_chr3_0676_misfolding  (cytoplasm)

13621. PAS_chr3_0676 Misfolding
   PAS_chr3_0676_misfolding => PAS_chr3_0676_subunit  (cytoplasm)

13622. r_PAS_chr3_0676_subunit_degradation
   534 H2O + 534 ATP + PAS_chr3_0676_subunit => 534 H+ + 534 Phosphate + 16 L-Glutamine + 32 L-Glutamate + 534 ADP + 5 L-Methionine + 43 L-Serine + 23 L-Alanine + 24 L-Aspartate + 28 Glycine + 19 L-Asparagine + 11 L-Arginine + 4 L-Tryptophan + 20 L-Phenylalanine + 39 L-Lysine + 11 L-Tyrosine + 19 L-Threonine + 5 L-Cysteine + 39 L-Leucine + 5 L-Histidine + 25 L-Valine + 19 L-Proline + 25 L-Isoleucine  (cytoplasm)

13623. PAS_chr3_0693 folding into c
   PAS_chr3_0693_peptide => PAS_chr3_0693_folding  (cytoplasm)

13624. PAS_chr3_0693 Misfolding
   PAS_chr3_0693_folding => PAS_chr3_0693_misfolding  (cytoplasm)

13625. PAS_chr3_0693 Misfolding
   PAS_chr3_0693_misfolding => PAS_chr3_0693_subunit  (cytoplasm)

13626. r_PAS_chr3_0693_subunit_degradation
   325 H2O + 325 ATP + PAS_chr3_0693_subunit => 325 H+ + 325 Phosphate + 10 L-Glutamine + 20 L-Glutamate + 325 ADP + 4 L-Methionine + 17 L-Serine + 12 L-Alanine + 15 L-Aspartate + 16 Glycine + 9 L-Asparagine + 21 L-Arginine + 5 L-Tryptophan + 5 L-Phenylalanine + 12 L-Lysine + 14 L-Tyrosine + 9 L-Threonine + 3 L-Cysteine + 26 L-Leucine + 7 L-Histidine + 16 L-Valine + 12 L-Proline + 18 L-Isoleucine  (cytoplasm)

13627. PAS_chr3_0704 folding into c
   PAS_chr3_0704_peptide => PAS_chr3_0704_folding  (cytoplasm)

13628. PAS_chr3_0704 Misfolding
   PAS_chr3_0704_folding => PAS_chr3_0704_misfolding  (cytoplasm)

13629. PAS_chr3_0704 Misfolding
   PAS_chr3_0704_misfolding => PAS_chr3_0704_subunit  (cytoplasm)

13630. r_PAS_chr3_0704_subunit_degradation
   299 H2O + 299 ATP + PAS_chr3_0704_subunit => 299 H+ + 299 Phosphate + 7 L-Glutamine + 32 L-Glutamate + 299 ADP + 3 L-Methionine + 16 L-Serine + 24 L-Alanine + 14 L-Aspartate + 8 Glycine + 6 L-Asparagine + 12 L-Arginine + 9 L-Phenylalanine + 29 L-Lysine + 3 L-Tyrosine + 6 L-Threonine + 26 L-Leucine + 19 L-Valine + 2 L-Proline + 15 L-Isoleucine  (cytoplasm)

13631. PAS_chr3_0726 folding into c
   PAS_chr3_0726_peptide => PAS_chr3_0726_folding  (cytoplasm)

13632. PAS_chr3_0726 Misfolding
   PAS_chr3_0726_folding => PAS_chr3_0726_misfolding  (cytoplasm)

13633. PAS_chr3_0726 Misfolding
   PAS_chr3_0726_misfolding => PAS_chr3_0726_subunit  (cytoplasm)

13634. r_PAS_chr3_0726_subunit_degradation
   202 H2O + 202 ATP + PAS_chr3_0726_subunit => 202 H+ + 202 Phosphate + 6 L-Glutamine + 10 L-Glutamate + 202 ADP + 5 L-Methionine + 12 L-Serine + 11 L-Alanine + 8 L-Aspartate + 8 Glycine + 8 L-Asparagine + 6 L-Arginine + 10 L-Phenylalanine + 9 L-Lysine + 3 L-Tyrosine + 10 L-Threonine + 5 L-Cysteine + 19 L-Leucine + 3 L-Histidine + 7 L-Valine + 9 L-Proline + 8 L-Isoleucine  (cytoplasm)

13635. PAS_chr3_0731 folding into c
   PAS_chr3_0731_peptide => PAS_chr3_0731_folding  (cytoplasm)

13636. PAS_chr3_0731 Misfolding
   PAS_chr3_0731_folding => PAS_chr3_0731_misfolding  (cytoplasm)

13637. PAS_chr3_0731 Misfolding
   PAS_chr3_0731_misfolding => PAS_chr3_0731_subunit  (cytoplasm)

13638. r_PAS_chr3_0731_subunit_degradation
   796 H2O + 796 ATP + PAS_chr3_0731_subunit => 796 H+ + 796 Phosphate + 22 L-Glutamine + 47 L-Glutamate + 796 ADP + 8 L-Methionine + 44 L-Serine + 63 L-Alanine + 45 L-Aspartate + 40 Glycine + 24 L-Asparagine + 25 L-Arginine + L-Tryptophan + 29 L-Phenylalanine + 50 L-Lysine + 8 L-Tyrosine + 43 L-Threonine + 3 L-Cysteine + 50 L-Leucine + 5 L-Histidine + 49 L-Valine + 20 L-Proline + 38 L-Isoleucine  (cytoplasm)

13639. sec_RAC_complex_formation
   PAS_chr3_0731_folding + PAS_chr1-1_0036_folding + PAS_chr2-1_0282_folding => sec_RAC_complex  (cytoplasm)

13640. PAS_chr3_0733_Post_translation_PSTA_sec_RAC_complex
   PAS_chr3_0733_peptide => PAS_chr3_0733_translocate_1  (cytoplasm)

13641. PAS_chr3_0733_Post_translation_PSTA_sec_Ssa1_Ydj1_Snl1_complex
   H2O + ATP + PAS_chr3_0733_translocate_1 => H+ + Phosphate + ADP + PAS_chr3_0733_translocate_2  (cytoplasm)

13642. PAS_chr3_0733_Post_translation_PSTA_sec_SEC61SEC63C_complex
   PAS_chr3_0733_translocate_2 => PAS_chr3_0733_translocate_3  (cytoplasm)

13643. PAS_chr3_0733_OG_EROG_Pmt2p_Pmt5p_Pmt1p_Pmt6p_Pmt4p_complex ER O-glycosylation
   Dolichyl phosphate D-mannose + PAS_chr3_0733 => Dolichyl phosphate + PAS_chr3_0733_OG_M1  (endoplasmic reticulum)

13644. PAS_chr3_0733_OG_M1_ERNG_NG_OSTC_complex ER N-glycosylation
   2 (Glc)3(GlcNAc)2(Man)9(PP-Dol)1 + PAS_chr3_0733_OG_M1 => 2 Dolichyl phosphate + PAS_chr3_0733_OG_M1_G3M9  (endoplasmic reticulum)

13645. PAS_chr3_0733_OG_M1_ERNG_FLI_NG_Cwh41p_complex ER Glycan trimming I
   2 H2O + PAS_chr3_0733_OG_M1_G3M9 => 2 D-Glucose + PAS_chr3_0733_OG_M1_G2M9  (endoplasmic reticulum)

13646. PAS_chr3_0733_OG_M1_ERNG_FLII_NG_Rot2p_complex ER Glycan trimming II
   2 H2O + PAS_chr3_0733_OG_M1_G2M9 => 2 D-Glucose + PAS_chr3_0733_OG_M1_G1M9  (endoplasmic reticulum)

13647. PAS_chr3_0733_OG_M1_ERNG_FLIII_NG_Rot2p_complex ER Glycan trimming III
   2 H2O + PAS_chr3_0733_OG_M1_G1M9 => 2 D-Glucose + PAS_chr3_0733_OG_M1_M9  (endoplasmic reticulum)

13648. PAS_chr3_0733_OG_M1_ERNG_FLIV_NG_Mns1p_complex ER demanosylation I
   2 H2O + PAS_chr3_0733_OG_M1_M9 => 2 D-Mannose + PAS_chr3_0733_OG_M1_M8  (endoplasmic reticulum)

13649. PAS_chr3_0733_OG_M1_M8_COPII_TransM_ERGL1B_sec_Sec12p_Sar1p_Sec23p_Sec24p_Bet1p_Bos1p_complex Pre budding complex forming for soluble proteins
   H2O + GTP + PAS_chr3_0733_OG_M1_M8 => Phosphate + H+ + GDP + PAS_chr3_0733_OG_M1_M8_COP_coated  (endoplasmic reticulum)

13650. PAS_chr3_0733_OG_M1_M8_COPII_TransM_ERGL1B_sec_Sec12p_Sar1p_Shl23p_Lst1p_Bet1p_Bos1p_complex Pre budding complex forming for soluble proteins
   H2O + GTP + PAS_chr3_0733_OG_M1_M8 => Phosphate + H+ + GDP + PAS_chr3_0733_OG_M1_M8_COP_coated  (endoplasmic reticulum)

13651. PAS chr3 0733 OG M1 M9 ERAD misfold sec Kar2p complex
   14 ATP + 14 H2O + PAS_chr3_0733_OG_M1_M9 => 14 ADP + 14 Phosphate + 14 H+ + PAS_chr3_0733_OG_M1_M9_misf  (endoplasmic reticulum)

13652. PAS chr3 0733 OG M1 M9 ERAD2B
   PAS_chr3_0733_OG_M1_M9_misf => PAS_chr3_0733_OG_M1_M9_misf_G1  (endoplasmic reticulum)

13653. PAS_chr3_0733_OG_M1_M9_ER demanosylation_s_ERAD3A_sec_Mns1p_complex
   2 H2O + PAS_chr3_0733_OG_M1_M9_misf_G1 => 2 D-Mannose + PAS_chr3_0733_OG_M1_M9_misf_G2  (endoplasmic reticulum)

13654. PAS_chr3_0733_OG_M1_M9_ERNG_FL_NG_Htm1p_Pdi1P complex ER demanosylation
   2 H2O + PAS_chr3_0733_OG_M1_M9_misf_G2 => 2 D-Mannose + PAS_chr3_0733_OG_M1_M9_misf_G3  (endoplasmic reticulum)

13655. PAS chr3 0733 OG M1 M9 GPImisfoldII
   PAS_chr3_0733_OG_M1_M9_misf_G3 => PAS_chr3_0733_OG_M1_M9_misf_G4  (endoplasmic reticulum)

13656. PAS chr3 0733 OG M1 M9 sec Ubc6p Ubc7p Hrd1p Hrd3p Der1p complex
   PAS_chr3_0733_OG_M1_M9_misf_G4 => PAS_chr3_0733_OG_M1_M9_misf_G5  (endoplasmic reticulum)

13657. PAS chr3 0733 OG M1 M9 ERADM2 sec Ubc6p Ubc7p Doa10p complex
   PAS_chr3_0733_OG_M1_M9_misf_G4 => PAS_chr3_0733_OG_M1_M9_misf_G5  (endoplasmic reticulum)

13658. PAS chr3 0733 OG M1 M9 cycle accumulation
   PAS_chr3_0733_OG_M1_M9_misf => PAS_chr3_0733_OG_M1_M9_misf2  (endoplasmic reticulum)

13659. PAS chr3 0733 OG M1 M9 cycle accumulation sec acc kar2p complex
   140 ATP + 140 H2O + PAS_chr3_0733_OG_M1_M9_misf2 => 140 ADP + 140 Phosphate + 140 H+ + PAS_chr3_0733_OG_M1_M9_misfolding_acc  (endoplasmic reticulum)

13660. PAS_chr3_0735_Post_translation_PSTA_sec_RAC_complex
   PAS_chr3_0735_peptide => PAS_chr3_0735_translocate_1  (cytoplasm)

13661. PAS_chr3_0735_Post_translation_PSTA_sec_Ssa1_Ydj1_Snl1_complex
   H2O + ATP + PAS_chr3_0735_translocate_1 => H+ + Phosphate + ADP + PAS_chr3_0735_translocate_2  (cytoplasm)

13662. PAS_chr3_0735_Post_translation_PSTA_sec_SEC61SEC63C_complex
   PAS_chr3_0735_translocate_2 => PAS_chr3_0735_translocate_3  (cytoplasm)

13663. PAS_chr3_0741 signal peptide recognition
   PAS_chr3_0741_peptide => PAS_chr3_0741_translocate_1  (cytoplasm)

13664. PAS_chr3_0741 signal peptide recognition
   PAS_chr3_0741_translocate_1 => PAS_chr3_0741_translocate_2  (cytoplasm)

13665. Biding of PAS_chr3_0741-SRPC-SRC to the translocator SEC61C SRCPC and SRC dissociation
   2 H2O + 2 GTP + PAS_chr3_0741_translocate_2 => H+ + 2 Phosphate + 2 GDP + PAS_chr3_0741_translocate_3  (cytoplasm)

13666. Biding of PAS_chr3_0741-SRPC-SRC to the translocator SEC61C alternative SRCPC and SRC dissociation
   2 H2O + 2 GTP + PAS_chr3_0741_translocate_2 => H+ + 2 Phosphate + 2 GDP + PAS_chr3_0741_translocate_3  (cytoplasm)

13667. PAS_chr3_0741_ERNG_NG_OSTC_complex ER N-glycosylation
   3 (Glc)3(GlcNAc)2(Man)9(PP-Dol)1 + PAS_chr3_0741 => 3 Dolichyl phosphate + PAS_chr3_0741_G3M9  (endoplasmic reticulum)

13668. PAS_chr3_0741_ERNG_FLI_NG_Cwh41p_complex ER Glycan trimming I
   3 H2O + PAS_chr3_0741_G3M9 => 3 D-Glucose + PAS_chr3_0741_G2M9  (endoplasmic reticulum)

13669. PAS_chr3_0741_ERNG_FLII_NG_Rot2p_complex ER Glycan trimming II
   3 H2O + PAS_chr3_0741_G2M9 => 3 D-Glucose + PAS_chr3_0741_G1M9  (endoplasmic reticulum)

13670. PAS_chr3_0741_ERNG_FLIII_NG_Rot2p_complex ER Glycan trimming III
   3 H2O + PAS_chr3_0741_G1M9 => 3 D-Glucose + PAS_chr3_0741_M9  (endoplasmic reticulum)

13671. PAS_chr3_0741_ERNG_FLIV_NG_Mns1p_complex ER demanosylation I
   3 H2O + PAS_chr3_0741_M9 => 3 D-Mannose + PAS_chr3_0741_M8  (endoplasmic reticulum)

13672. PAS_chr3_0741_M8_COPII_TransM_ERGL1B_sec_Sec12p_Sar1p_Sec23p_Sec24p_Bet1p_Bos1p_complex Pre budding complex forming for soluble proteins
   H2O + GTP + PAS_chr3_0741_M8 => Phosphate + H+ + GDP + PAS_chr3_0741_M8_COP_coated  (endoplasmic reticulum)

13673. PAS_chr3_0741_M8_COPII_TransM_ERGL1B_sec_Sec12p_Sar1p_Shl23p_Lst1p_Bet1p_Bos1p_complex Pre budding complex forming for soluble proteins
   H2O + GTP + PAS_chr3_0741_M8 => Phosphate + H+ + GDP + PAS_chr3_0741_M8_COP_coated  (endoplasmic reticulum)

13674. PAS chr3 0741 M9 ERAD misfold sec Kar2p complex
   12 ATP + 12 H2O + PAS_chr3_0741_M9 => 12 ADP + 12 Phosphate + 12 H+ + PAS_chr3_0741_M9_misf  (endoplasmic reticulum)

13675. PAS chr3 0741 M9 ERAD2B
   PAS_chr3_0741_M9_misf => PAS_chr3_0741_M9_misf_G1  (endoplasmic reticulum)

13676. PAS_chr3_0741_M9_ER demanosylation_s_ERAD3A_sec_Mns1p_complex
   3 H2O + PAS_chr3_0741_M9_misf_G1 => 3 D-Mannose + PAS_chr3_0741_M9_misf_G2  (endoplasmic reticulum)

13677. PAS_chr3_0741_M9_ERNG_FL_NG_Htm1p_Pdi1P complex ER demanosylation
   3 H2O + PAS_chr3_0741_M9_misf_G2 => 3 D-Mannose + PAS_chr3_0741_M9_misf_G3  (endoplasmic reticulum)

13678. PAS chr3 0741 M9 GPImisfoldII
   PAS_chr3_0741_M9_misf_G3 => PAS_chr3_0741_M9_misf_G4  (endoplasmic reticulum)

13679. PAS chr3 0741 M9 sec Ubc6p Ubc7p Hrd1p Hrd3p Der1p complex
   PAS_chr3_0741_M9_misf_G4 => PAS_chr3_0741_M9_misf_G5  (endoplasmic reticulum)

13680. PAS chr3 0741 M9 ERADM2 sec Ubc6p Ubc7p Doa10p complex
   PAS_chr3_0741_M9_misf_G4 => PAS_chr3_0741_M9_misf_G5  (endoplasmic reticulum)

13681. PAS chr3 0741 M9 cycle accumulation
   PAS_chr3_0741_M9_misf => PAS_chr3_0741_M9_misf2  (endoplasmic reticulum)

13682. PAS chr3 0741 M9 cycle accumulation sec acc kar2p complex
   120 ATP + 120 H2O + PAS_chr3_0741_M9_misf2 => 120 ADP + 120 Phosphate + 120 H+ + PAS_chr3_0741_M9_misfolding_acc  (endoplasmic reticulum)

13683. PAS_chr3_0743 folding into c
   PAS_chr3_0743_peptide => PAS_chr3_0743_folding  (cytoplasm)

13684. PAS_chr3_0743 Misfolding
   PAS_chr3_0743_folding => PAS_chr3_0743_misfolding  (cytoplasm)

13685. PAS_chr3_0743 Misfolding
   PAS_chr3_0743_misfolding => PAS_chr3_0743_subunit  (cytoplasm)

13686. r_PAS_chr3_0743_subunit_degradation
   382 H2O + 382 ATP + PAS_chr3_0743_subunit => 382 H+ + 382 Phosphate + 8 L-Glutamine + 19 L-Glutamate + 382 ADP + 3 L-Methionine + 24 L-Serine + 27 L-Alanine + 17 L-Aspartate + 21 Glycine + 14 L-Asparagine + 12 L-Arginine + L-Tryptophan + 14 L-Phenylalanine + 19 L-Lysine + 10 L-Tyrosine + 13 L-Threonine + 3 L-Cysteine + 22 L-Leucine + 7 L-Histidine + 21 L-Valine + 14 L-Proline + 26 L-Isoleucine  (cytoplasm)

13687. PAS_chr3_0744 folding into c
   PAS_chr3_0744_peptide => PAS_chr3_0744_folding  (cytoplasm)

13688. PAS_chr3_0744 Misfolding
   PAS_chr3_0744_folding => PAS_chr3_0744_misfolding  (cytoplasm)

13689. PAS_chr3_0744 Misfolding
   PAS_chr3_0744_misfolding => PAS_chr3_0744_subunit  (cytoplasm)

13690. r_PAS_chr3_0744_subunit_degradation
   414 H2O + 414 ATP + PAS_chr3_0744_subunit => 414 H+ + 414 Phosphate + 11 L-Glutamine + 20 L-Glutamate + 414 ADP + 2 L-Methionine + 17 L-Serine + 23 L-Alanine + 22 L-Aspartate + 21 Glycine + 17 L-Asparagine + 15 L-Arginine + 5 L-Tryptophan + 15 L-Phenylalanine + 21 L-Lysine + 13 L-Tyrosine + 9 L-Threonine + L-Cysteine + 44 L-Leucine + 9 L-Histidine + 21 L-Valine + 15 L-Proline + 19 L-Isoleucine  (cytoplasm)

13691. PAS_chr3_0745_Post_translation_PSTA_sec_RAC_complex
   PAS_chr3_0745_peptide => PAS_chr3_0745_translocate_1  (cytoplasm)

13692. PAS_chr3_0745_Post_translation_PSTA_sec_Ssa1_Ydj1_Snl1_complex
   H2O + ATP + PAS_chr3_0745_translocate_1 => H+ + Phosphate + ADP + PAS_chr3_0745_translocate_2  (cytoplasm)

13693. PAS_chr3_0745_Post_translation_PSTA_sec_SEC61SEC63C_complex
   PAS_chr3_0745_translocate_2 => PAS_chr3_0745_translocate_3  (cytoplasm)

13694. PAS_chr3_0754 folding into c
   PAS_chr3_0754_peptide => PAS_chr3_0754_folding  (cytoplasm)

13695. PAS_chr3_0754 Misfolding
   PAS_chr3_0754_folding => PAS_chr3_0754_misfolding  (cytoplasm)

13696. PAS_chr3_0754 Misfolding
   PAS_chr3_0754_misfolding => PAS_chr3_0754_subunit  (cytoplasm)

13697. r_PAS_chr3_0754_subunit_degradation
   1393 H2O + 1393 ATP + PAS_chr3_0754_subunit => 1393 H+ + 1393 Phosphate + 42 L-Glutamine + 91 L-Glutamate + 1393 ADP + 15 L-Methionine + 67 L-Serine + 77 L-Alanine + 61 L-Aspartate + 61 Glycine + 43 L-Asparagine + 42 L-Arginine + 22 L-Tryptophan + 44 L-Phenylalanine + 103 L-Lysine + 38 L-Tyrosine + 57 L-Threonine + 11 L-Cysteine + 93 L-Leucine + 19 L-Histidine + 63 L-Valine + 54 L-Proline + 70 L-Isoleucine  (cytoplasm)

13698. PAS_chr3_0756_Post_translation_PSTA_sec_RAC_complex
   PAS_chr3_0756_peptide => PAS_chr3_0756_translocate_1  (cytoplasm)

13699. PAS_chr3_0756_Post_translation_PSTA_sec_Ssa1_Ydj1_Snl1_complex
   H2O + ATP + PAS_chr3_0756_translocate_1 => H+ + Phosphate + ADP + PAS_chr3_0756_translocate_2  (cytoplasm)

13700. PAS_chr3_0756_Post_translation_PSTA_sec_SEC61SEC63C_complex
   PAS_chr3_0756_translocate_2 => PAS_chr3_0756_translocate_3  (cytoplasm)

13701. PAS_chr3_0756_ERNG_NG_OSTC_complex ER N-glycosylation
   (Glc)3(GlcNAc)2(Man)9(PP-Dol)1 + PAS_chr3_0756 => Dolichyl phosphate + PAS_chr3_0756_G3M9  (endoplasmic reticulum)

13702. PAS_chr3_0756_ERNG_FLI_NG_Cwh41p_complex ER Glycan trimming I
   H2O + PAS_chr3_0756_G3M9 => D-Glucose + PAS_chr3_0756_G2M9  (endoplasmic reticulum)

13703. PAS_chr3_0756_ERNG_FLII_NG_Rot2p_complex ER Glycan trimming II
   H2O + PAS_chr3_0756_G2M9 => D-Glucose + PAS_chr3_0756_G1M9  (endoplasmic reticulum)

13704. PAS_chr3_0756_ERNG_FLIII_NG_Rot2p_complex ER Glycan trimming III
   H2O + PAS_chr3_0756_G1M9 => D-Glucose + PAS_chr3_0756_M9  (endoplasmic reticulum)

13705. PAS_chr3_0756_ERNG_FLIV_NG_Mns1p_complex ER demanosylation I
   H2O + PAS_chr3_0756_M9 => D-Mannose + PAS_chr3_0756_M8  (endoplasmic reticulum)

13706. PAS_chr3_0756_M8_COPII_TransM_ERGL1B_sec_Sec12p_Sar1p_Sec23p_Sec24p_Bet1p_Bos1p_complex Pre budding complex forming for soluble proteins
   H2O + GTP + PAS_chr3_0756_M8 => Phosphate + H+ + GDP + PAS_chr3_0756_M8_COP_coated  (endoplasmic reticulum)

13707. PAS_chr3_0756_M8_COPII_TransM_ERGL1B_sec_Sec12p_Sar1p_Shl23p_Lst1p_Bet1p_Bos1p_complex Pre budding complex forming for soluble proteins
   H2O + GTP + PAS_chr3_0756_M8 => Phosphate + H+ + GDP + PAS_chr3_0756_M8_COP_coated  (endoplasmic reticulum)

13708. PAS chr3 0756 M9 ERAD misfold sec Kar2p complex
   8 ATP + 8 H2O + PAS_chr3_0756_M9 => 8 ADP + 8 Phosphate + 8 H+ + PAS_chr3_0756_M9_misf  (endoplasmic reticulum)

13709. PAS chr3 0756 M9 ERAD2B
   PAS_chr3_0756_M9_misf => PAS_chr3_0756_M9_misf_G1  (endoplasmic reticulum)

13710. PAS_chr3_0756_M9_ER demanosylation_s_ERAD3A_sec_Mns1p_complex
   H2O + PAS_chr3_0756_M9_misf_G1 => D-Mannose + PAS_chr3_0756_M9_misf_G2  (endoplasmic reticulum)

13711. PAS_chr3_0756_M9_ERNG_FL_NG_Htm1p_Pdi1P complex ER demanosylation
   H2O + PAS_chr3_0756_M9_misf_G2 => D-Mannose + PAS_chr3_0756_M9_misf_G3  (endoplasmic reticulum)

13712. PAS chr3 0756 M9 GPImisfoldII
   PAS_chr3_0756_M9_misf_G3 => PAS_chr3_0756_M9_misf_G4  (endoplasmic reticulum)

13713. PAS_chr3_0756_M9_Survaliancecplx formation of misfoled protein_Yos9p_Hrd3p_Hrd1p_Usa1p_Der1p
   PAS_chr3_0756_M9_misf_G4 => PAS_chr3_0756_M9_misf_G5  (endoplasmic reticulum)

13714. PAS chr3 0756 M9 cycle accumulation
   PAS_chr3_0756_M9_misf => PAS_chr3_0756_M9_misf2  (endoplasmic reticulum)

13715. PAS chr3 0756 M9 cycle accumulation sec acc kar2p complex
   80 ATP + 80 H2O + PAS_chr3_0756_M9_misf2 => 80 ADP + 80 Phosphate + 80 H+ + PAS_chr3_0756_M9_misfolding_acc  (endoplasmic reticulum)

13716. PAS_chr3_0761 folding into c
   PAS_chr3_0761_peptide => PAS_chr3_0761_folding  (cytoplasm)

13717. PAS_chr3_0761 Misfolding
   PAS_chr3_0761_folding => PAS_chr3_0761_misfolding  (cytoplasm)

13718. PAS_chr3_0761 Misfolding
   PAS_chr3_0761_misfolding => PAS_chr3_0761_subunit  (cytoplasm)

13719. r_PAS_chr3_0761_subunit_degradation
   1017 H2O + 1017 ATP + PAS_chr3_0761_subunit => 1017 H+ + 1017 Phosphate + 30 L-Glutamine + 48 L-Glutamate + 1017 ADP + 7 L-Methionine + 81 L-Serine + 55 L-Alanine + 43 L-Aspartate + 33 Glycine + 39 L-Asparagine + 40 L-Arginine + 8 L-Tryptophan + 28 L-Phenylalanine + 58 L-Lysine + 24 L-Tyrosine + 52 L-Threonine + 9 L-Cysteine + 73 L-Leucine + 16 L-Histidine + 52 L-Valine + 34 L-Proline + 54 L-Isoleucine  (cytoplasm)

13720. PAS_chr3_0763_Post_translation_PSTA_sec_RAC_complex
   PAS_chr3_0763_peptide => PAS_chr3_0763_translocate_1  (cytoplasm)

13721. PAS_chr3_0763_Post_translation_PSTA_sec_Ssa1_Ydj1_Snl1_complex
   H2O + ATP + PAS_chr3_0763_translocate_1 => H+ + Phosphate + ADP + PAS_chr3_0763_translocate_2  (cytoplasm)

13722. PAS_chr3_0763_Post_translation_PSTA_sec_SEC61SEC63C_complex
   PAS_chr3_0763_translocate_2 => PAS_chr3_0763_translocate_3  (cytoplasm)

13723. PAS_chr3_0769_Post_translation_PSTA_sec_RAC_complex
   PAS_chr3_0769_peptide => PAS_chr3_0769_translocate_1  (cytoplasm)

13724. PAS_chr3_0769_Post_translation_PSTA_sec_Ssa1_Ydj1_Snl1_complex
   H2O + ATP + PAS_chr3_0769_translocate_1 => H+ + Phosphate + ADP + PAS_chr3_0769_translocate_2  (cytoplasm)

13725. PAS_chr3_0769_Post_translation_PSTA_sec_SEC61SEC63C_complex
   PAS_chr3_0769_translocate_2 => PAS_chr3_0769_translocate_3  (cytoplasm)

13726. PAS_chr3_0769_OG_EROG_Pmt2p_Pmt5p_Pmt1p_Pmt6p_Pmt4p_complex ER O-glycosylation
   3 Dolichyl phosphate D-mannose + PAS_chr3_0769 => 3 Dolichyl phosphate + PAS_chr3_0769_OG_M1  (endoplasmic reticulum)

13727. PAS_chr3_0769_OG_M1_ERNG_NG_OSTC_complex ER N-glycosylation
   (Glc)3(GlcNAc)2(Man)9(PP-Dol)1 + PAS_chr3_0769_OG_M1 => Dolichyl phosphate + PAS_chr3_0769_OG_M1_G3M9  (endoplasmic reticulum)

13728. PAS_chr3_0769_OG_M1_ERNG_FLI_NG_Cwh41p_complex ER Glycan trimming I
   H2O + PAS_chr3_0769_OG_M1_G3M9 => D-Glucose + PAS_chr3_0769_OG_M1_G2M9  (endoplasmic reticulum)

13729. PAS_chr3_0769_OG_M1_ERNG_FLII_NG_Rot2p_complex ER Glycan trimming II
   H2O + PAS_chr3_0769_OG_M1_G2M9 => D-Glucose + PAS_chr3_0769_OG_M1_G1M9  (endoplasmic reticulum)

13730. PAS_chr3_0769_OG_M1_ERNG_FLIII_NG_Rot2p_complex ER Glycan trimming III
   H2O + PAS_chr3_0769_OG_M1_G1M9 => D-Glucose + PAS_chr3_0769_OG_M1_M9  (endoplasmic reticulum)

13731. PAS_chr3_0769_OG_M1_ERNG_FLIV_NG_Mns1p_complex ER demanosylation I
   H2O + PAS_chr3_0769_OG_M1_M9 => D-Mannose + PAS_chr3_0769_OG_M1_M8  (endoplasmic reticulum)

13732. PAS_chr3_0769_OG_M1_M8_s_COPII_normal_ERGL1A_sec_Sec12p_Sar1p_Sec23p_Sec24p_Erv29p_Bet1p_Bos1p_complex Pre budding complex forming for soluble proteins
   H2O + GTP + PAS_chr3_0769_OG_M1_M8 => Phosphate + H+ + GDP + PAS_chr3_0769_OG_M1_M8_COP_coated  (endoplasmic reticulum)

13733. PAS_chr3_0769_OG_M1_M8_s_COPII_normal_ERGL1A_sec_Sec12p_Sar1p_Shl23p_Lst1p_Erv29p_Bet1p_Bos1p_complex Pre budding complex forming for soluble proteins
   H2O + GTP + PAS_chr3_0769_OG_M1_M8 => Phosphate + H+ + GDP + PAS_chr3_0769_OG_M1_M8_COP_coated  (endoplasmic reticulum)

13734. PAS chr3 0769 OG M1 M9 ERAD misfold sec Kar2p complex
   8 ATP + 8 H2O + PAS_chr3_0769_OG_M1_M9 => 8 ADP + 8 Phosphate + 8 H+ + PAS_chr3_0769_OG_M1_M9_misf  (endoplasmic reticulum)

13735. PAS chr3 0769 OG M1 M9 ERAD2B
   PAS_chr3_0769_OG_M1_M9_misf => PAS_chr3_0769_OG_M1_M9_misf_G1  (endoplasmic reticulum)

13736. PAS_chr3_0769_OG_M1_M9_ER demanosylation_s_ERAD3A_sec_Mns1p_complex
   H2O + PAS_chr3_0769_OG_M1_M9_misf_G1 => D-Mannose + PAS_chr3_0769_OG_M1_M9_misf_G2  (endoplasmic reticulum)

13737. PAS_chr3_0769_OG_M1_M9_ERNG_FL_NG_Htm1p_Pdi1P complex ER demanosylation
   H2O + PAS_chr3_0769_OG_M1_M9_misf_G2 => D-Mannose + PAS_chr3_0769_OG_M1_M9_misf_G3  (endoplasmic reticulum)

13738. PAS chr3 0769 OG M1 M9 GPImisfoldII
   PAS_chr3_0769_OG_M1_M9_misf_G3 => PAS_chr3_0769_OG_M1_M9_misf_G4  (endoplasmic reticulum)

13739. PAS_chr3_0769_OG_M1_M9_Survaliancecplx formation of misfoled protein_Yos9p_Hrd3p_Hrd1p_Usa1p_Der1p
   PAS_chr3_0769_OG_M1_M9_misf_G4 => PAS_chr3_0769_OG_M1_M9_misf_G5  (endoplasmic reticulum)

13740. PAS chr3 0769 OG M1 M9 cycle accumulation
   PAS_chr3_0769_OG_M1_M9_misf => PAS_chr3_0769_OG_M1_M9_misf2  (endoplasmic reticulum)

13741. PAS chr3 0769 OG M1 M9 cycle accumulation sec acc kar2p complex
   80 ATP + 80 H2O + PAS_chr3_0769_OG_M1_M9_misf2 => 80 ADP + 80 Phosphate + 80 H+ + PAS_chr3_0769_OG_M1_M9_misfolding_acc  (endoplasmic reticulum)

13742. PAS_chr3_0770 folding into c
   PAS_chr3_0770_peptide => PAS_chr3_0770_folding  (cytoplasm)

13743. PAS_chr3_0770 Misfolding
   PAS_chr3_0770_folding => PAS_chr3_0770_misfolding  (cytoplasm)

13744. PAS_chr3_0770 Misfolding
   PAS_chr3_0770_misfolding => PAS_chr3_0770_subunit  (cytoplasm)

13745. r_PAS_chr3_0770_subunit_degradation
   1021 H2O + 1021 ATP + PAS_chr3_0770_subunit => 1021 H+ + 1021 Phosphate + 24 L-Glutamine + 44 L-Glutamate + 1021 ADP + 21 L-Methionine + 33 L-Serine + 65 L-Alanine + 52 L-Aspartate + 84 Glycine + 39 L-Asparagine + 23 L-Arginine + 5 L-Tryptophan + 29 L-Phenylalanine + 54 L-Lysine + 20 L-Tyrosine + 49 L-Threonine + 5 L-Cysteine + 63 L-Leucine + 12 L-Histidine + 71 L-Valine + 39 L-Proline + 55 L-Isoleucine  (cytoplasm)

13746. PAS_chr3_0781 folding into c
   PAS_chr3_0781_peptide => PAS_chr3_0781_folding  (cytoplasm)

13747. PAS_chr3_0781 Misfolding
   PAS_chr3_0781_folding => PAS_chr3_0781_misfolding  (cytoplasm)

13748. PAS_chr3_0781 Misfolding
   PAS_chr3_0781_misfolding => PAS_chr3_0781_subunit  (cytoplasm)

13749. r_PAS_chr3_0781_subunit_degradation
   913 H2O + 913 ATP + PAS_chr3_0781_subunit => 913 H+ + 913 Phosphate + 14 L-Glutamine + 46 L-Glutamate + 913 ADP + 14 L-Methionine + 46 L-Serine + 45 L-Alanine + 47 L-Aspartate + 43 Glycine + 45 L-Asparagine + 46 L-Arginine + 8 L-Tryptophan + 31 L-Phenylalanine + 34 L-Lysine + 29 L-Tyrosine + 36 L-Threonine + 9 L-Cysteine + 69 L-Leucine + 21 L-Histidine + 45 L-Valine + 31 L-Proline + 45 L-Isoleucine  (cytoplasm)

13750. PAS_chr3_0783 folding into c
   PAS_chr3_0783_peptide => PAS_chr3_0783_folding  (cytoplasm)

13751. PAS_chr3_0783 Misfolding
   PAS_chr3_0783_folding => PAS_chr3_0783_misfolding  (cytoplasm)

13752. PAS_chr3_0783 Misfolding
   PAS_chr3_0783_misfolding => PAS_chr3_0783_subunit  (cytoplasm)

13753. r_PAS_chr3_0783_subunit_degradation
   334 H2O + 334 ATP + PAS_chr3_0783_subunit => 334 H+ + 334 Phosphate + 3 L-Glutamine + 16 L-Glutamate + 334 ADP + 8 L-Methionine + 20 L-Serine + 13 L-Alanine + 17 L-Aspartate + 18 Glycine + 15 L-Asparagine + 4 L-Arginine + 3 L-Tryptophan + 12 L-Phenylalanine + 21 L-Lysine + 7 L-Tyrosine + 23 L-Threonine + 3 L-Cysteine + 21 L-Leucine + 11 L-Histidine + 16 L-Valine + 15 L-Proline + 12 L-Isoleucine  (cytoplasm)

13754. PAS_chr3_0788 folding into c
   PAS_chr3_0788_peptide => PAS_chr3_0788_folding  (cytoplasm)

13755. PAS_chr3_0788 Misfolding
   PAS_chr3_0788_folding => PAS_chr3_0788_misfolding  (cytoplasm)

13756. PAS_chr3_0788 Misfolding
   PAS_chr3_0788_misfolding => PAS_chr3_0788_subunit  (cytoplasm)

13757. r_PAS_chr3_0788_subunit_degradation
   291 H2O + 291 ATP + PAS_chr3_0788_subunit => 291 H+ + 291 Phosphate + 5 L-Glutamine + 12 L-Glutamate + 291 ADP + 7 L-Methionine + 20 L-Serine + 24 L-Alanine + 16 L-Aspartate + 20 Glycine + 5 L-Asparagine + 9 L-Arginine + L-Tryptophan + 10 L-Phenylalanine + 13 L-Lysine + 2 L-Tyrosine + 9 L-Threonine + 3 L-Cysteine + 20 L-Leucine + 14 L-Histidine + 12 L-Valine + 5 L-Proline + 18 L-Isoleucine  (cytoplasm)

13758. PAS_chr3_0821_Post_translation_PSTA_sec_RAC_complex
   PAS_chr3_0821_peptide => PAS_chr3_0821_translocate_1  (cytoplasm)

13759. PAS_chr3_0821_Post_translation_PSTA_sec_Ssa1_Ydj1_Snl1_complex
   H2O + ATP + PAS_chr3_0821_translocate_1 => H+ + Phosphate + ADP + PAS_chr3_0821_translocate_2  (cytoplasm)

13760. PAS_chr3_0821_Post_translation_PSTA_sec_SEC61SEC63C_complex
   PAS_chr3_0821_translocate_2 => PAS_chr3_0821_translocate_3  (cytoplasm)

13761. PAS_chr3_0822_Post_translation_PSTA_sec_RAC_complex
   PAS_chr3_0822_peptide => PAS_chr3_0822_translocate_1  (cytoplasm)

13762. PAS_chr3_0822_Post_translation_PSTA_sec_Ssa1_Ydj1_Snl1_complex
   H2O + ATP + PAS_chr3_0822_translocate_1 => H+ + Phosphate + ADP + PAS_chr3_0822_translocate_2  (cytoplasm)

13763. PAS_chr3_0822_Post_translation_PSTA_sec_SEC61SEC63C_complex
   PAS_chr3_0822_translocate_2 => PAS_chr3_0822_translocate_3  (cytoplasm)

13764. PAS_chr3_0822_ERNG_NG_OSTC_complex ER N-glycosylation
   3 (Glc)3(GlcNAc)2(Man)9(PP-Dol)1 + PAS_chr3_0822 => 3 Dolichyl phosphate + PAS_chr3_0822_G3M9  (endoplasmic reticulum)

13765. PAS_chr3_0822_ERNG_FLI_NG_Cwh41p_complex ER Glycan trimming I
   3 H2O + PAS_chr3_0822_G3M9 => 3 D-Glucose + PAS_chr3_0822_G2M9  (endoplasmic reticulum)

13766. PAS_chr3_0822_ERNG_FLII_NG_Rot2p_complex ER Glycan trimming II
   3 H2O + PAS_chr3_0822_G2M9 => 3 D-Glucose + PAS_chr3_0822_G1M9  (endoplasmic reticulum)

13767. PAS_chr3_0822_ERNG_FLIII_NG_Rot2p_complex ER Glycan trimming III
   3 H2O + PAS_chr3_0822_G1M9 => 3 D-Glucose + PAS_chr3_0822_M9  (endoplasmic reticulum)

13768. PAS_chr3_0822_ERNG_FLIV_NG_Mns1p_complex ER demanosylation I
   3 H2O + PAS_chr3_0822_M9 => 3 D-Mannose + PAS_chr3_0822_M8  (endoplasmic reticulum)

13769. PAS_chr3_0822_M8_COPII_TransM_ERGL1B_sec_Sec12p_Sar1p_Sec23p_Sec24p_Bet1p_Bos1p_complex Pre budding complex forming for soluble proteins
   H2O + GTP + PAS_chr3_0822_M8 => Phosphate + H+ + GDP + PAS_chr3_0822_M8_COP_coated  (endoplasmic reticulum)

13770. PAS_chr3_0822_M8_COPII_TransM_ERGL1B_sec_Sec12p_Sar1p_Shl23p_Lst1p_Bet1p_Bos1p_complex Pre budding complex forming for soluble proteins
   H2O + GTP + PAS_chr3_0822_M8 => Phosphate + H+ + GDP + PAS_chr3_0822_M8_COP_coated  (endoplasmic reticulum)

13771. PAS chr3 0822 M9 ERAD misfold sec Kar2p complex
   22 ATP + 22 H2O + PAS_chr3_0822_M9 => 22 ADP + 22 Phosphate + 22 H+ + PAS_chr3_0822_M9_misf  (endoplasmic reticulum)

13772. PAS chr3 0822 M9 ERAD2B
   PAS_chr3_0822_M9_misf => PAS_chr3_0822_M9_misf_G1  (endoplasmic reticulum)

13773. PAS_chr3_0822_M9_ER demanosylation_s_ERAD3A_sec_Mns1p_complex
   3 H2O + PAS_chr3_0822_M9_misf_G1 => 3 D-Mannose + PAS_chr3_0822_M9_misf_G2  (endoplasmic reticulum)

13774. PAS_chr3_0822_M9_ERNG_FL_NG_Htm1p_Pdi1P complex ER demanosylation
   3 H2O + PAS_chr3_0822_M9_misf_G2 => 3 D-Mannose + PAS_chr3_0822_M9_misf_G3  (endoplasmic reticulum)

13775. PAS chr3 0822 M9 GPImisfoldII
   PAS_chr3_0822_M9_misf_G3 => PAS_chr3_0822_M9_misf_G4  (endoplasmic reticulum)

13776. PAS_chr3_0822_M9_Survaliancecplx formation of misfoled protein_Yos9p_Hrd3p_Hrd1p_Usa1p_Der1p
   PAS_chr3_0822_M9_misf_G4 => PAS_chr3_0822_M9_misf_G5  (endoplasmic reticulum)

13777. PAS chr3 0822 M9 cycle accumulation
   PAS_chr3_0822_M9_misf => PAS_chr3_0822_M9_misf2  (endoplasmic reticulum)

13778. PAS chr3 0822 M9 cycle accumulation sec acc kar2p complex
   220 ATP + 220 H2O + PAS_chr3_0822_M9_misf2 => 220 ADP + 220 Phosphate + 220 H+ + PAS_chr3_0822_M9_misfolding_acc  (endoplasmic reticulum)

13779. PAS_chr3_0826 folding into c
   PAS_chr3_0826_peptide => PAS_chr3_0826_folding  (cytoplasm)

13780. PAS_chr3_0826 Misfolding
   PAS_chr3_0826_folding => PAS_chr3_0826_misfolding  (cytoplasm)

13781. PAS_chr3_0826 Misfolding
   PAS_chr3_0826_misfolding => PAS_chr3_0826_subunit  (cytoplasm)

13782. r_PAS_chr3_0826_subunit_degradation
   322 H2O + 322 ATP + PAS_chr3_0826_subunit => 322 H+ + 322 Phosphate + 8 L-Glutamine + 20 L-Glutamate + 322 ADP + 3 L-Methionine + 13 L-Serine + 24 L-Alanine + 20 L-Aspartate + 13 Glycine + 11 L-Asparagine + 14 L-Arginine + 5 L-Tryptophan + 4 L-Phenylalanine + 23 L-Lysine + 8 L-Tyrosine + 10 L-Threonine + 28 L-Leucine + 5 L-Histidine + 13 L-Valine + 12 L-Proline + 15 L-Isoleucine  (cytoplasm)

13783. PAS_chr3_0832 folding into c
   PAS_chr3_0832_peptide => PAS_chr3_0832_folding  (cytoplasm)

13784. PAS_chr3_0832 Misfolding
   PAS_chr3_0832_folding => PAS_chr3_0832_misfolding  (cytoplasm)

13785. PAS_chr3_0832 Misfolding
   PAS_chr3_0832_misfolding => PAS_chr3_0832_subunit  (cytoplasm)

13786. r_PAS_chr3_0832_subunit_degradation
   919 H2O + 919 ATP + PAS_chr3_0832_subunit => 919 H+ + 919 Phosphate + 28 L-Glutamine + 45 L-Glutamate + 919 ADP + 13 L-Methionine + 39 L-Serine + 61 L-Alanine + 36 L-Aspartate + 58 Glycine + 28 L-Asparagine + 34 L-Arginine + 9 L-Tryptophan + 30 L-Phenylalanine + 41 L-Lysine + 37 L-Tyrosine + 37 L-Threonine + 9 L-Cysteine + 57 L-Leucine + 19 L-Histidine + 52 L-Valine + 36 L-Proline + 39 L-Isoleucine  (cytoplasm)

13787. PAS_chr3_0834 folding into c
   PAS_chr3_0834_peptide => PAS_chr3_0834_folding  (cytoplasm)

13788. PAS_chr3_0834 Misfolding
   PAS_chr3_0834_folding => PAS_chr3_0834_misfolding  (cytoplasm)

13789. PAS_chr3_0834 Misfolding
   PAS_chr3_0834_misfolding => PAS_chr3_0834_subunit  (cytoplasm)

13790. r_PAS_chr3_0834_subunit_degradation
   919 H2O + 919 ATP + PAS_chr3_0834_subunit => 919 H+ + 919 Phosphate + 28 L-Glutamine + 49 L-Glutamate + 919 ADP + 12 L-Methionine + 39 L-Serine + 67 L-Alanine + 33 L-Aspartate + 59 Glycine + 31 L-Asparagine + 32 L-Arginine + 9 L-Tryptophan + 31 L-Phenylalanine + 40 L-Lysine + 37 L-Tyrosine + 32 L-Threonine + 9 L-Cysteine + 59 L-Leucine + 18 L-Histidine + 51 L-Valine + 35 L-Proline + 37 L-Isoleucine  (cytoplasm)

13791. PAS_chr3_0841 folding into c
   PAS_chr3_0841_peptide => PAS_chr3_0841_folding  (cytoplasm)

13792. PAS_chr3_0841 Misfolding
   PAS_chr3_0841_folding => PAS_chr3_0841_misfolding  (cytoplasm)

13793. PAS_chr3_0841 Misfolding
   PAS_chr3_0841_misfolding => PAS_chr3_0841_subunit  (cytoplasm)

13794. r_PAS_chr3_0841_subunit_degradation
   790 H2O + 790 ATP + PAS_chr3_0841_subunit => 790 H+ + 790 Phosphate + 14 L-Glutamine + 43 L-Glutamate + 790 ADP + 4 L-Methionine + 49 L-Serine + 57 L-Alanine + 43 L-Aspartate + 54 Glycine + 21 L-Asparagine + 13 L-Arginine + 3 L-Tryptophan + 21 L-Phenylalanine + 55 L-Lysine + 15 L-Tyrosine + 36 L-Threonine + 2 L-Cysteine + 70 L-Leucine + 14 L-Histidine + 39 L-Valine + 16 L-Proline + 40 L-Isoleucine  (cytoplasm)